# RNA polymerase - Cutibacterium acnes HL096PA1
KEGG pathway pach03020
Organism: Cutibacterium acnes HL096PA1 (Prokaryotes > Bacteria > Actinomycetota > Cutibacterium)
Genes are placed on KEGG's reference pathway by orthology. The organism may not use every step.
Class: Genetic Information Processing > Transcription

Genes
PAGK_1801: DNA-directed RNA polymerase subunit beta [K03043; EC 2.7.7.6]
PAGK_1800: DNA-directed RNA polymerase subunit beta' [K03046; EC 2.7.7.6]
PAGK_1749: DNA-directed RNA polymerase subunit alpha [K03040; EC 2.7.7.6]
PAGK_0961: DNA-directed RNA polymerase subunit omega [K03060; EC 2.7.7.6]
